One subsystem of azospira_genomic (mishakula-group/community_sampling), a genome-scale metabolic model of an organism or community that the file does not name: 3 reactions and 4 genes.
The model file names no subsystems; reactions are grouped by the subsystem or pathway that their identifiers have in BiGG, VMH, KEGG or MetaCyc, so a group may be only a fragment of its pathway.

1. Acetate:CoA ligase (AMP-forming), EC 6.2.1.1
   ATP0 [oryzae_c] + CoA0 [oryzae_c] + Acetate0 [oryzae_c] + 0.01 oryzae_ACS_oryzae_c upper bound [fraction_reaction] → PPi0 [oryzae_c] + H+0 [oryzae_c] + AMP0 [oryzae_c] + Acetyl-CoA0 [oryzae_c]
   Genes: oryzae_NC_016616_1_2110023_2111990 or oryzae_NC_016616_1_2323047_2321500 or oryzae_NC_016616_1_2452855_2450909 or oryzae_NC_016616_1_3129493_3127547

2. ATP:acetate adenylyltransferase, EC 6.2.1.1
   ATP0 [oryzae_c] + Acetate0 [oryzae_c] + 0.01 oryzae_r0097_oryzae_c upper bound [fraction_reaction] → PPi0 [oryzae_c] + Acetyl adenylate0 [oryzae_c]
   Genes: oryzae_NC_016616_1_2110023_2111990 or oryzae_NC_016616_1_2323047_2321500 or oryzae_NC_016616_1_2452855_2450909 or oryzae_NC_016616_1_3129493_3127547

3. acetyl adenylate:CoA acetyltransferase, EC 6.2.1.1
   CoA0 [oryzae_c] + Acetyl adenylate0 [oryzae_c] + 0.01 oryzae_r0068_oryzae_c upper bound [fraction_reaction] → H+0 [oryzae_c] + AMP0 [oryzae_c] + Acetyl-CoA0 [oryzae_c]
   Genes: oryzae_NC_016616_1_2110023_2111990 or oryzae_NC_016616_1_2323047_2321500 or oryzae_NC_016616_1_2452855_2450909 or oryzae_NC_016616_1_3129493_3127547

Genes: oryzae_NC_016616_1_2110023_2111990, oryzae_NC_016616_1_2323047_2321500, oryzae_NC_016616_1_2452855_2450909, oryzae_NC_016616_1_3129493_3127547

Subsystem: colupulone and cohumulone biosynthesis